Phosphatidylcholine Biosynthesis PC(15:0/22:0) (SMP0014294, PW015165)

Organism: Homo sapiens
Category: Metabolite Pathway / Metabolic

Summary
Phosphatidylcholines (PC) are a class of phospholipids that incorporate a phosphocholine headgroup into a diacylglycerol backbone. They are the most abundant phospholipid in eukaryotic cell membranes and has both structural and signalling roles. In eukaryotes, there exist two phosphatidylcholine biosynthesis pathways: the Kennedy pathway and the methylation pathway. The Kennedy pathway begins with the direct phosphorylation of free choline into phosphocholine followed by conversion into CDP-choline and subsequently phosphatidylcholine. It is the major synthesis route in animals. The methylation pathway involves the 3 successive methylations of phosphatidylethanolamine to form phosphatidylcholine. The first reaction of the Kennedy pathway involves the cytosol-localized enzyme choline/ethanolamine kinase catalyzing the conversion of choline into phosphocholine. Second, choline-phosphate cytidylyltransferase, localized to the endoplasmic reticulum membrane, catalyzes the conversion of phosphocholine to CDP-choline. Last, choline/ethanolaminephosphotransferase catalyzes phosphatidylcholine biosynthesis from CDP-choline. It requires either magnesium or manganese ions as cofactors. A parallel Kennedy pathway forms phosphatidylethanolamine from ethanolamine - the only difference being a different enzyme, ethanolamine-phosphate cytidylyltransferase, catalyzing the second step. Phosphatidylethanolamine is also synthesized from phosphatidylserine in the mitochondrial membrane by phosphatidylserine decarboxylase. Phosphatidylethanolamine funnels into the methylation pathway in which phosphatidylethanolamine N-methyltransferase (PEMT) then catalyzes three sequential N-methylation steps to convert phosphatidylethanolamine to phosphatidylcholine. PEMT uses S-adenosyl-L-methionine as a methyl donor.

Proteins
Phosphatidylethanolamine N-methyltransferase (PEMT, Q9UBM1); Phosphatidylserine decarboxylase proenzyme (PISD, Q9UG56); Ethanolamine-phosphate cytidylyltransferase (PCYT2, Q99447); Choline/ethanolaminephosphotransferase 1 (CEPT1, Q9Y6K0); Choline kinase alpha (CHKA, P35790); Choline-phosphate cytidylyltransferase A (PCYT1A, P49585)

Metabolites
Adenosine diphosphate; Adenosine triphosphate; CDP-Choline; CDP-Ethanolamine; Carbon dioxide; Choline; Cytidine monophosphate; Cytidine triphosphate; DG(15:0/22:0/0:0); Ethanolamine; Hydrogen Ion; O-Phosphoethanolamine; PC(15:0/22:0); PE(15:0/22:0); PE-NMe(15:0/22:0); PE-NMe2(15:0/22:0); PS(15:0/22:0); Phosphorylcholine; Pyrophosphate; S-Adenosylhomocysteine; S-Adenosylmethionine

Steps
1. Ethanolamine + Adenosine triphosphate => Adenosine diphosphate + Hydrogen Ion + O-Phosphoethanolamine; catalyst: Choline kinase alpha (CHKA); EC 2.7.1.82
2. Cytidine triphosphate + O-Phosphoethanolamine => CDP-Ethanolamine + Pyrophosphate; catalyst: Ethanolamine-phosphate cytidylyltransferase (PCYT2); EC 2.7.7.14
3. DG(15:0/22:0/0:0) + CDP-Ethanolamine => Cytidine monophosphate + PE(15:0/22:0); catalyst: Choline/ethanolaminephosphotransferase 1 (CEPT1)
4. S-Adenosylmethionine + PE(15:0/22:0) => S-Adenosylhomocysteine + PE-NMe(15:0/22:0); catalyst: Phosphatidylethanolamine N-methyltransferase (PEMT)
5. PE-NMe(15:0/22:0) + S-Adenosylmethionine => S-Adenosylhomocysteine + PE-NMe2(15:0/22:0); catalyst: Phosphatidylethanolamine N-methyltransferase (PEMT); EC 2.1.1.71
6. PE-NMe2(15:0/22:0) + S-Adenosylmethionine => PC(15:0/22:0) + S-Adenosylhomocysteine; catalyst: Phosphatidylethanolamine N-methyltransferase (PEMT); EC 2.1.1.71
7. Choline + Adenosine triphosphate => Adenosine diphosphate + Phosphorylcholine; catalyst: Choline kinase alpha (CHKA)
8. Cytidine triphosphate + Phosphorylcholine => CDP-Choline + Pyrophosphate; catalyst: Choline-phosphate cytidylyltransferase A (PCYT1A); EC 2.7.7.15
9. DG(15:0/22:0/0:0) + CDP-Choline => Cytidine monophosphate + PC(15:0/22:0) + Hydrogen Ion; catalyst: Choline/ethanolaminephosphotransferase 1 (CEPT1)
10. PS(15:0/22:0) => Carbon dioxide + PE(15:0/22:0); catalyst: Phosphatidylserine decarboxylase proenzyme (PISD)

References
PMID 19915674, PMID 22791820, PMID 10893425, PMID 24387990, PMID 24387991, PMID 7918629, PMID 9083101, PMID 14702039